GCA_006742065.1 (dienerlab/2026_strain_course): choline biosynthesis III
Organism: an organism or community that the file does not name
6 reactions and 2 genes.

1. CTP:choline-phosphate cytidylyltransferase, EC 2.7.7.15
   CTP + Phosphocholine <=> PPi + CDPcholine  (cytosol)
   Genes: AP019716_1_3126

2. CDP-choline:1,2-diacyl-sn-glycerol cholinephosphotransferase, EC 2.7.8.2
   CDPcholine + 1,2-Diacyl-sn-glycerol => H+ + CMP + Lecithin  (cytosol)
   Genes: AP019716_1_1085

3. CDP-choline:1-alkyl-2-acetylglycerol cholinephosphotransferase, EC 2.7.8.2
   CDPcholine + 1-Alkyl-2-acetyl-sn-glycerol <=> H+ + CMP + 2-Acetyl-1-alkyl-sn-glycero-3-phosphocholine  (cytosol)
   Genes: AP019716_1_1085

4. rxn07266, EC 2.7.8.2
   CDPcholine + 1-Alkyl-2-acylglycerol <=> H+ + CMP + 1-Radyl-2-acyl-sn-glycero-3-phosphocholine  (cytosol)
   Genes: AP019716_1_1085

5. CTP:choline-phosphate cytidylyltransferase, EC 2.7.7.15
   CTP + 2-Trimethylaminoethylphosphonate <=> PPi + CMP-2-trimethylaminoethylphosphonate  (cytosol)
   Genes: AP019716_1_3126

6. CMP-N-trimethyl-2-aminoethylphosphonate:1,2-diacylglycerol cholinephosphotransferase, EC 2.7.8.2
   CMP-2-trimethylaminoethylphosphonate + 1,2-Diacyl-sn-glycerol <=> H+ + CMP + Diacylglyceryl-2-trimethylaminoethylphosphonate  (cytosol)
   Genes: AP019716_1_1085

Genes: AP019716_1_3126, AP019716_1_1085